Purine metabolism in an organism or community that the file does not name
Subsystem of Bordetella_SEED_model (BioSystemsUM/merlinv4_paper), a genome-scale metabolic model of an organism or community that the file does not name. It holds 38 reactions and 35 genes.
The model file names no subsystems; reactions are grouped by the subsystem or pathway that their identifiers have in BiGG, VMH, KEGG or MetaCyc, so a group may be only a fragment of its pathway.

1. Adenosine 3',5'-phosphate 5'-nucleotidohydrolase (rxn00140_c0), EC 3.1.4.17, 3.1.4.53
   H2O + cAMP <-> AMP + H+  (cytosol_0)
   Genes: BP3747 or BP0123

2. guanosine 3 5 bisdiphosphate 3 diphosphohydrolase (rxn00242_c0), EC 3.1.7.2
   H2O + Guanosine 3',5'-bis(diphosphate) -> PPi + GDP  (cytosol_0)
   Genes: BP1576

3. ATP:AMP phosphotransferase (rxn00097_c0), EC 2.7.4.3
   ATP + AMP + H+ <-> 2 ADP  (cytosol_0)
   Genes: BP2769

4. AMP phosphoribohydrolase (rxn00131_c0), EC 3.2.2.4
   H2O + AMP <-> ribose-5-phosphate + Adenine  (cytosol_0)
   Genes: BP1583

5. Adenosine ribohydrolase (rxn00927_c0), EC 3.2.2.1, 3.2.2.7, 3.2.2.8
   H2O + Adenosine <-> D-Ribose + Adenine  (cytosol_0)
   Genes: BP3068

6. AMP diphosphate phospho D ribosyltransferase (rxn00139_c0), EC 2.4.2.7, 2.4.2.8
   PRPP + Adenine -> PPi + AMP + H+  (cytosol_0)
   Genes: BP0264

7. Guanosine 3',5'-cyclic phosphate 5'-nucleotidohydrolase (rxn00920_c0), EC 3.1.4.17, 3.1.4.35
   H2O + cGMP <-> H+ + GMP  (cytosol_0)
   Genes: BP3747 or BP0123

8. ATP GMP phosphotransferase (rxn00239_c0), EC 2.7.4.8
   ATP + H+ + GMP <-> ADP + GDP  (cytosol_0)
   Genes: BP1578 or BP1578

9. 5 phosphoribosylamine diphosphate phospho alpha D ribosyltransferase glutamate amidating (rxn00790_c0), EC 2.4.2.14
   H2O + L-Glutamine + PRPP -> PPi + L-Glutamate + H+ + 5-Phosphoribosylamine  (cytosol_0)
   Genes: BP1415 or BP3262

10. 5-Phospho-D-ribosylamine:glycine ligase (ADP-forming) (rxn02895_c0), EC 6.3.4.13
   ATP + Glycine + 5-Phosphoribosylamine -> ADP + Phosphate + H+ + GAR  (cytosol_0)
   Genes: BP2309

11. ATP GDP phosphotransferase (rxn00237_c0), EC 2.7.4.6
   ATP + GDP <-> ADP + GTP  (cytosol_0)
   Genes: BP2202

12. IMP:L-aspartate ligase (GDP-forming) (rxn00838_c0), EC 6.3.4.4
   GTP + L-Aspartate + IMP -> Phosphate + GDP + 2 H+ + Adenylosuccinate  (cytosol_0)
   Genes: BP2188

13. N6 1 2 dicarboxyethylAMP AMP lyase fumarate forming (rxn00800_c0), EC 4.3.2.2
   Adenylosuccinate <-> AMP + Fumarate  (cytosol_0)
   Genes: BP2890 or BP2890

14. 1 5 Phosphoribosyl 5 amino 4 N succinocarboxamide imidazole AMP lyase (rxn03136_c0), EC 4.3.2.2
   SAICAR <-> H+ + Fumarate + AICAR  (cytosol_0)
   Genes: BP2890 or BP2890

15. 10 Formyltetrahydrofolate 5 phosphoribosyl 5 amino 4 imidazolecarboxamide formyltransferase (rxn03137_c0), EC 2.1.2.3
   10-Formyltetrahydrofolate + AICAR <-> Tetrahydrofolate + FAICAR  (cytosol_0)
   Genes: BP3416 and BP3416

16. IMP 1,2-hydrolase (decyclizing) (rxn00832_c0), EC 2.1.2.3, 3.5.4.10
   H2O + IMP <-> FAICAR  (cytosol_0)
   Genes: BP3416 and BP3416

17. P1 P4 bis5 adenosyl tetraphosphate nucleotidebisphosphohydrolase (rxn00095_c0), EC 3.6.1.41
   H2O + AppppA -> 2 ADP  (cytosol_0)
   Genes: BP0324

18. ATP:(d)GMP phosphotransferase (rxn01509_c0), EC 2.7.4.12, 2.7.4.8
   ATP + H+ + dGMP <-> ADP + dGDP  (cytosol_0)
   Genes: BP1578 or BP1578

19. ATP dGDP phosphotransferase (rxn01353_c0), EC 2.7.4.6
   ATP + dGDP <-> ADP + dGTP  (cytosol_0)
   Genes: BP2202

20. GMP diphosphate 5 phospho alpha D ribosyltransferase (rxn00915_c0), EC 2.4.2.22, 2.4.2.7, 2.4.2.8
   PRPP + Guanine -> PPi + H+ + GMP  (cytosol_0)
   Genes: BP2187

21. 1 5 Phosphoribosyl 5 amino 4 carboxyimidazole L aspartate ligase ADP forming (rxn03147_c0), EC 6.3.2.6
   ATP + L-Aspartate + 5'-Phosphoribosyl-4-carboxy-5-aminoimidazole -> ADP + Phosphate + H+ + SAICAR  (cytosol_0)
   Genes: BP1521 or BP0242

22. ATP IDP phosphotransferase (rxn00515_c0), EC 2.7.4.6
   ATP + IDP <-> ADP + ITP  (cytosol_0)
   Genes: BP2202

23. ADPribose ribophosphohydrolase (rxn00775_c0), EC 3.6.1.-, 3.6.1.13, 3.6.1.21
   H2O + ADPribose -> AMP + 2 H+ + ribose-5-phosphate  (cytosol_0)
   Genes: BP1194

24. 2 Deoxyadenosine 5 diphosphate oxidized thioredoxin 2 oxidoreductase (rxn05231_c0), EC 1.17.4.1
   ADP + trdrd -> H2O + dADP + trdox  (cytosol_0)
   Genes: BP2984 or BP2983

25. ATP dAMP phosphotransferase (rxn01127_c0), EC 2.7.4.11, 2.7.4.3
   ATP + H+ + dAMP <-> ADP + dADP  (cytosol_0)
   Genes: BP2769

26. ATP dADP phosphotransferase (rxn00839_c0), EC 2.7.4.6
   ATP + dADP <-> ADP + dATP  (cytosol_0)
   Genes: BP2202

27. ATP:sulfate adenylyltransferase (rxn00379_c0), EC 2.7.7.4
   ATP + Sulfate <-> PPi + APS  (cytosol_0)
   Genes: BP0970A

28. ATP GTP 3 diphosphotransferase (rxn00303_c0), EC 2.7.6.5
   ATP + GTP <-> AMP + 2 H+ + Guanosine 5'-triphosphate,3'-diphosphate  (cytosol_0)
   Genes: BP3587 or BP1576

29. Urea amidohydrolase (rxn00101_c0), EC 3.5.1.5
   H2O + 2 H+ + Urea -> CO2 + 2 NH3  (cytosol_0)
   Genes: (BP3171 and BP3168 and BP3169) or unknown genes and BP3172 and BP3166)

30. IMP:NAD+ oxidoreductase (rxn00834_c0), EC 1.1.1.205
   H2O + NAD + IMP <-> NADH + H+ + XMP  (cytosol_0)
   Genes: BP2625

31. 5 Phosphoribosylformylglycinamide L glutamine amido ligase ADP forming (rxn03084_c0), EC 6.3.5.3
   H2O + ATP + L-Glutamine + N-Formyl-GAR -> ADP + Phosphate + L-Glutamate + H+ + 5'-Phosphoribosylformylglycinamidine  (cytosol_0)
   Genes: unknown gene and BP2668 and BP2668

32. 2 Formamido N1 5 phosphoribosylacetamidine cyclo ligase ADP forming (rxn02937_c0), EC 6.3.3.1
   ATP + 5'-Phosphoribosylformylglycinamidine <-> ADP + Phosphate + H+ + AIR  (cytosol_0)
   Genes: BP0242 or BP0242

33. ATP:adenosine 5'-phosphotransferase (rxn00134_c0), EC 2.7.1.20, 2.7.1.74
   ATP + Adenosine <-> ADP + AMP + H+  (cytosol_0)
   Genes: BP3817

34. 2 Deoxyguanosine 5 diphosphate oxidized thioredoxin 2 oxidoreductase (rxn05233_c0), EC 1.17.4.1
   GDP + trdrd -> H2O + dGDP + trdox  (cytosol_0)
   Genes: BP2984 or BP2983

35. 5-Hydroxyisourate amidohydrolase (rxn04453_c0), EC 3.5.2.17
   H2O + 5-Hydroxyisourate -> H+ + 5-Hydroxy-2-oxo-4-ureido-2,5-dihydro-1H-imidazole-5-carboxylate  (cytosol_0)
   Genes: BP0322 or BP3035

36. rxn04457 (rxn04457_c0)
   5-Hydroxy-2-oxo-4-ureido-2,5-dihydro-1H-imidazole-5-carboxylate -> CO2 + (R)-Allantoin  (cytosol_0)
   Genes: unknown gene

37. Guanine aminohydrolase (rxn01225_c0), EC 3.5.4.3
   H2O + H+ + Guanine -> NH3 + XAN  (cytosol_0)
   Genes: BP2880

38. XMP:pyrophosphate phosphoribosyltransferase (rxn01544_c0), EC 2.4.2.22, 2.4.2.8
   PRPP + XAN -> PPi + H+ + XMP  (cytosol_0)
   Genes: BP2187

Genes: BP2890, BP3747, BP0123, BP1576, BP2769, BP1583, BP3068, BP0264, BP1415, BP3262, BP2202, BP2188, BP0324, BP1578, BP2187, BP1521, BP0242, BP3416, BP1194, BP2309, BP2984, BP2983, BP0970A, BP3587, BP3171, BP3168, BP3169, BP3172, BP3166, BP2625, BP2668, BP3817, BP0322, BP3035, BP2880